A KEGG organism pathway
Organism: Parasynechococcus marenigrum (Prokaryotes > Bacteria > Cyanobacteriota > Parasynechococcus) (part 3 of 3)
The steps and any description are KEGG's general ones. This genome's genes are matched to them by orthology.

Other genes on the map
  plsX (SYNW2247): fatty acid/phospholipid synthesis protein PlsX [K03621; EC 2.3.1.274]

This pathway is Biosynthesis of secondary metabolites - Parasynechococcus marenigrum.
KEGG pathway syw01110

Modules complete in this genome
  Lysine biosynthesis, DAP aminotransferase pathway, aspartate => lysine (M00527)
  Valine/isoleucine biosynthesis, pyruvate => valine / 2-oxobutanoate => isoleucine (M00019)
  Cysteine biosynthesis, serine => cysteine (M00021)
  Threonine biosynthesis, aspartate => homoserine => threonine (M00018)
  Heme biosynthesis, plants and bacteria, glutamate => heme (M00121)
  Lycopene biosynthesis, geranylgeranyl-PP => lycopene (M00097)
  Leucine biosynthesis, 2-oxoisovalerate => 2-oxoisocaproate (M00432)
  dTDP-L-Rha biosynthesis, Glc-1P => dTDP-L-Rha (M00793)
  Zeaxanthin biosynthesis, lycopene => beta-carotene => zeaxanthin (M01045)
